Vitamin B12 metabolism in Staphylococcus aureus M0330
Subsystem of AGORA2 Staphylococcus aureus M0330, a genome-scale metabolic model of Staphylococcus aureus M0330, version 2.01. It holds 11 reactions and 3 genes.

reaction | equation | compartment | EC | gene rule | PMID
Cobinamide adenyltransferase | ATP + Cobinamide + proton <=> Adenosyl cobinamide + triphosphate(5-) | cytosol | 2.5.1.17 | - | -
Adenosyl cobinamide kinase | Adenosyl cobinamide + ATP => Adenosyl cobinamide phosphate + ADP + proton | cytosol | 2.7.1.156 | - | -
Adenosyl cobinamide phosphate guanyltransferase | Adenosyl cobinamide phosphate + GTP + proton => Adenosine-GDP-cobinamide + Diphosphate | cytosol | 2.7.1.156 | - | -
Adenosylcobalamin 5-phosphate synthase | Adenosine-GDP-cobinamide + N1-(alpha-D-ribosyl)-5,6-dimethylbenzimidazole => Adenosylcobalamin + GMP + proton | cytosol | 3.1.3.73 | - | -
cob(I)alamin adenosyltransferase | ATP + Cob(I)alamin + proton <=> Adenosylcobalamin + triphosphate(5-) | cytosol | 2.5.1.17 | - | -
Oxygen Independent coproporphyrinogen-III oxidase | 2 S-Adenosyl-L-methionine + Coproporphyrinogen III => 2 Carbon dioxide + 2 5-Deoxyadenosine + 2 L-methionine + Protoporphyrinogen IX | cytosol | 1.3.99.22 | - | -
alpha-ribazole 5-phosphate phosphatase | N1-(5-Phospho-alpha-D-ribosyl)-5,6-dimethylbenzimidazole + Water => hydrogenphosphate + N1-(alpha-D-ribosyl)-5,6-dimethylbenzimidazole | cytosol | 3.1.3.- | - | -
S adenosyl L methionine uroporphyrinogen III C methyltransferase | S-Adenosyl-L-methionine + Uroporphyrinogen III <=> S-Adenosyl-L-homocysteine + proton + Precorrin 1 | cytosol | - | SYM_RS05710 | -
S adenosyl L methionine precorrin 1 C methyltransferase | S-Adenosyl-L-methionine + Precorrin 1 <=> S-Adenosyl-L-homocysteine + dihydrosirohydrochlorin | cytosol | - | SYM_RS05710 | -
sirohydrochlorin dehydrogenase (NAD) | dihydrosirohydrochlorin + Nicotinamide adenine dinucleotide => proton + Nicotinamide adenine dinucleotide - reduced + sirohydrochlorin | cytosol | 1.3.1.76, 2.1.1.107 | 1157023.3.343_2.peg or 1157023.3.561_1.peg | -
sirohydrochlorin ferrochelatase | Fe2+ + sirohydrochlorin => 3 proton + Siroheme | cytosol | 2.1.1.107, 1.3.1.76, 4.99.1.4 | - | -

Genes: SYM_RS05710, 1157023.3.343_2.peg, 1157023.3.561_1.peg